Alginate biosynthesis in an organism or community that the file does not name
Subsystem of SRR9206496.asm1 (Gibbons-Lab/2021_microbiome_course_data), a genome-scale metabolic model of an organism or community that the file does not name. It holds 4 reactions and 2 genes.
The model file names no subsystems; reactions are grouped by the subsystem or pathway that their identifiers have in BiGG, VMH, KEGG or MetaCyc, so a group may be only a fragment of its pathway.

1. GDP mannose 6 dehydrogenase
   GDP-D-mannose + H2O + 2 NAD+ => GDP D mannuronate + 3 H+ + 2 NADH  (cytosol)
   Genes: k141_48_98

2. Prealginate biosynthesis from KT2440
   5 GDP D mannuronate [cytosol] + H2O [cytosol] => 5 GDP [cytosol] + 5 H+ [periplasm] + Prealginate KT2440 beta 1 4 linked copolymers of beta D mannuronic acid 5 units [periplasm]

3. O Acetylation of Alginate  5 units   acetyl coa dependent
   5 Acetyl-CoA [cytosol] + Prealginate KT2440 beta 1 4 linked copolymers of beta D mannuronic acid 5 units [periplasm] => Alginate 5 units of D mannuronate completelly acetylated [periplasm] + 5 CoA [cytosol]
   Genes: k141_150_7

4. Alginate secretion  AlgE dependent
   Alginate 5 units of D mannuronate completelly acetylated [periplasm] => Alginate 5 units of D mannuronate completelly acetylated [extracellular space]